A KEGG organism pathway
Organism: Candidatus Njordibacter sp. Uisw_002 (Prokaryotes > Bacteria > other Gammaproteobacteria > Njordibacter)
Derived from the reference map by orthology, which does not show that the pathway is active here.
Only part of this genome's gene assignments is listed here. (part 2 of 7)

Reaction sequence 8:
9) Protoporphyrinogen IX <=> Protoporphyrin. Protoporphyrinogen IX + 3 Oxygen <=> Protoporphyrin + 3 Hydrogen peroxide (R03222, EC 1.3.3.4). Catalysed by protoporphyrinogen/coproporphyrinogen III oxidase: hemG (ABXT42_10405).
10) Protoporphyrin <=> Heme. Protoporphyrin + Fe2+ <=> Heme + 2 H+ (R00310, EC 4.98.1.1). Catalysed by protoporphyrin/coproporphyrin ferrochelatase: hemH (ABXT42_06890).

Reaction sequence 9:
1) Cob(II)yrinate a,c diamide <=> Adenosyl cobyrinate a,c diamide. 2 ATP + 2 Cob(II)yrinate a,c diamide + [Reduced NADPH---hemoprotein reductase] <=> 2 Triphosphate + 2 Adenosyl cobyrinate a,c diamide + [Oxidized NADPH---hemoprotein reductase] (R12184, EC 2.5.1.17). Catalysed by cob(I)alamin adenosyltransferase: cobO (ABXT42_09790), cobO (ABXT42_11150).
2) Adenosyl cobyrinate a,c diamide <=> Adenosyl cobyrinate hexaamide. Adenosyl cobyrinate a,c diamide + 4 L-Glutamine + 4 ATP + 4 H2O <=> Adenosyl cobyrinate hexaamide + 4 L-Glutamate + 4 Orthophosphate + 4 ADP (R05225, EC 6.3.5.10). Catalysed by adenosylcobyric acid synthase: ABXT42_11225.
3) Adenosyl cobyrinate hexaamide <=> Adenosyl cobinamide. ATP + Adenosyl cobyrinate hexaamide + (R)-1-Aminopropan-2-ol <=> ADP + Orthophosphate + Adenosyl cobinamide (R07302, EC 6.3.1.10). Catalysed by adenosylcobinamide-phosphate synthase: cbiB (ABXT42_11230).
4) Adenosyl cobinamide <=> Adenosyl cobinamide phosphate. Adenosyl cobinamide + ATP <=> Adenosyl cobinamide phosphate + ADP (R05221, EC 2.7.1.156). Catalysed by adenosylcobinamide kinase / adenosylcobinamide-phosphate guanylyltransferase: cobU (ABXT42_09785). Alternatively: Adenosyl cobinamide + GTP <=> Adenosyl cobinamide phosphate + GDP (R06558, EC 2.7.1.156). Catalysed by adenosylcobinamide kinase / adenosylcobinamide-phosphate guanylyltransferase: cobU.
- Alternative to steps 3-4: Adenosyl cobyrinate hexaamide <=> Adenosyl cobinamide phosphate. Adenosyl cobyrinate hexaamide + D-1-Aminopropan-2-ol O-phosphate + ATP <=> Adenosyl cobinamide phosphate + ADP + Orthophosphate (R06529, EC 6.3.1.10). Catalysed by adenosylcobinamide-phosphate synthase: cbiB.
5) Adenosyl cobinamide phosphate <=> Adenosine-GDP-cobinamide. Adenosyl cobinamide phosphate + GTP <=> Adenosine-GDP-cobinamide + Diphosphate (R05222, EC 2.7.7.62). Catalysed by adenosylcobinamide kinase / adenosylcobinamide-phosphate guanylyltransferase: cobU.
6) New starting compound: Dimethylbenzimidazole <=> N1-(5-Phospho-alpha-D-ribosyl)-5,6-dimethylbenzimidazole. Nicotinate D-ribonucleotide + Dimethylbenzimidazole <=> Nicotinate + N1-(5-Phospho-alpha-D-ribosyl)-5,6-dimethylbenzimidazole + H+ (R04148, EC 2.4.2.21). Catalysed by nicotinate-nucleotide--dimethylbenzimidazole phosphoribosyltransferase: cobT (ABXT42_09780).
7) N1-(5-Phospho-alpha-D-ribosyl)-5,6-dimethylbenzimidazole <=> alpha-Ribazole. N1-(5-Phospho-alpha-D-ribosyl)-5,6-dimethylbenzimidazole + H2O <=> alpha-Ribazole + Orthophosphate (R04594, EC 3.1.3.73). Catalysed by alpha-ribazole phosphatase: ABXT42_09775.
8) Adenosine-GDP-cobinamide + alpha-Ribazole <=> Cobamide coenzyme. Cobamide coenzyme + GMP <=> Adenosine-GDP-cobinamide + alpha-Ribazole (R05223, EC 2.7.8.26). Catalysed by adenosylcobinamide-GDP ribazoletransferase: cobS (ABXT42_09770).

Reaction sequence 10 (genes listed for only part of it):
1) L-Aspartate <=> 4-Phospho-L-aspartate. Reaction R00480 (ABXT42_01880), as in step 1 of reaction sequence 7.
2) 4-Phospho-L-aspartate <=> L-Aspartate 4-semialdehyde. Reaction R02291 (asd), as in step 2 of reaction sequence 7.
3) L-Aspartate 4-semialdehyde <=> L-Homoserine. L-Homoserine + NAD+ <=> L-Aspartate 4-semialdehyde + NADH + H+ (R01773, EC 1.1.1.3). Catalysed by homoserine dehydrogenase: ABXT42_09360. Alternatively: L-Homoserine + NADP+ <=> L-Aspartate 4-semialdehyde + NADPH + H+ (R01775, EC 1.1.1.3). Catalysed by homoserine dehydrogenase: ABXT42_09360.
4) L-Homoserine <=> O-Succinyl-L-homoserine. Succinyl-CoA + L-Homoserine <=> CoA + O-Succinyl-L-homoserine (R01777, EC 2.3.1.46). Catalysed by homoserine O-succinyltransferase/O-acetyltransferase: metA (ABXT42_05095).
5) O-Succinyl-L-homoserine <=> L-Cystathionine. O-Succinyl-L-homoserine + L-Cysteine <=> L-Cystathionine + Succinate (R03260, EC 2.5.1.48). Catalysed by cystathionine gamma-synthase: ABXT42_09405.
6) From the product of step 3: L-Homoserine <=> O-Phospho-L-homoserine. ATP + L-Homoserine <=> ADP + O-Phospho-L-homoserine (R01771, EC 2.7.1.39). Catalysed by homoserine kinase type II: ABXT42_00160.
7) O-Phospho-L-homoserine <=> L-Cystathionine. Reaction R13363.
8) L-Cystathionine <=> L-Homocysteine. L-Cystathionine + H2O <=> L-Homocysteine + Ammonia + Pyruvate (R01286, EC 4.4.1.13). Catalysed by cysteine-S-conjugate beta-lyase: ABXT42_01535.
9) L-Homocysteine <=> L-Methionine. 5-Methyltetrahydrofolate + L-Homocysteine <=> Tetrahydrofolate + L-Methionine (R00946, EC 2.1.1.13). Catalysed by 5-methyltetrahydrofolate--homocysteine methyltransferase: ABXT42_06530, bmt (ABXT42_07790).

Reaction sequence 11:
1) ADP <=> dADP. dADP + Thioredoxin disulfide + H2O <=> Thioredoxin + ADP (R02017, EC 1.17.4.1). Catalysed by ribonucleoside-diphosphate reductase alpha chain: nrdA (ABXT42_03515); ribonucleoside-diphosphate reductase beta chain: nrdB (ABXT42_03520).
2) dADP <=> dATP. ATP + dADP <=> ADP + dATP (R01137, EC 2.7.4.6). Catalysed by nucleoside-diphosphate kinase: ndk (ABXT42_10130).
3) New starting compound: GDP <=> dGDP. dGDP + Thioredoxin disulfide + H2O <=> GDP + Thioredoxin (R02019, EC 1.17.4.1). Catalysed by ribonucleoside-diphosphate reductase alpha chain: nrdA; ribonucleoside-diphosphate reductase beta chain: nrdB.
4) dGDP <=> dGTP. ATP + dGDP <=> ADP + dGTP (R01857, EC 2.7.4.6). Catalysed by nucleoside-diphosphate kinase: ndk.
5) New starting compound: CDP <=> dCDP. dCDP + Thioredoxin disulfide + H2O <=> Thioredoxin + CDP (R02024, EC 1.17.4.1). Catalysed by ribonucleoside-diphosphate reductase alpha chain: nrdA; ribonucleoside-diphosphate reductase beta chain: nrdB.
6) dCDP <=> dCTP. ATP + dCDP <=> ADP + dCTP (R02326, EC 2.7.4.6). Catalysed by nucleoside-diphosphate kinase: ndk.
7) New starting compound: UDP <=> dUDP. dUDP + Thioredoxin disulfide + H2O <=> Thioredoxin + UDP (R02018, EC 1.17.4.1). Catalysed by ribonucleoside-diphosphate reductase alpha chain: nrdA; ribonucleoside-diphosphate reductase beta chain: nrdB.
8) dUDP <=> dUTP. ATP + dUDP <=> ADP + dUTP (R02331, EC 2.7.4.6). Catalysed by nucleoside-diphosphate kinase: ndk.

Reaction sequence 12:
1) Oxaloacetate <=> Phosphoenolpyruvate. ATP + Oxaloacetate <=> ADP + Phosphoenolpyruvate + CO2 (R00341, EC 4.1.1.49). Catalysed by phosphoenolpyruvate carboxykinase (ATP): ABXT42_11430.
2) Phosphoenolpyruvate <=> 2-Phospho-D-glycerate. 2-Phospho-D-glycerate <=> Phosphoenolpyruvate + H2O (R00658, EC 4.2.1.11). Catalysed by enolase 1/2/3: eno (ABXT42_01815).
3) 2-Phospho-D-glycerate <=> 3-Phospho-D-glycerate (R01518, EC 5.4.2.12). Catalysed by 2,3-bisphosphoglycerate-independent phosphoglycerate mutase: gpmI (ABXT42_00990).
4) 3-Phospho-D-glycerate <=> 3-Phospho-D-glyceroyl phosphate. ATP + 3-Phospho-D-glycerate <=> ADP + 3-Phospho-D-glyceroyl phosphate (R01512, EC 2.7.2.3). Catalysed by phosphoglycerate kinase: ABXT42_01410.
5) 3-Phospho-D-glyceroyl phosphate <=> D-Glyceraldehyde 3-phosphate. D-Glyceraldehyde 3-phosphate + Orthophosphate + NAD+ <=> 3-Phospho-D-glyceroyl phosphate + NADH + H+ (R01061, EC 1.2.1.12). Catalysed by glyceraldehyde 3-phosphate dehydrogenase (phosphorylating): ABXT42_01405, ABXT42_05210, gap (ABXT42_09670).
6) D-Glyceraldehyde 3-phosphate <=> Glycerone phosphate (R01015, EC 5.3.1.1). Catalysed by triosephosphate isomerase (TIM): tpiA (ABXT42_10665).
7) Glycerone phosphate + D-Glyceraldehyde 3-phosphate <=> D-Fructose 1,6-bisphosphate. D-Fructose 1,6-bisphosphate <=> Glycerone phosphate + D-Glyceraldehyde 3-phosphate (R01068, EC 4.1.2.13). Catalysed by fructose-bisphosphate aldolase, class II: fba (ABXT42_01415).
8) D-Fructose 1,6-bisphosphate <=> D-Fructose 6-phosphate. D-Fructose 1,6-bisphosphate + H2O <=> D-Fructose 6-phosphate + Orthophosphate (R00762, EC 3.1.3.11). Catalysed by fructose-1,6-bisphosphatase I: ABXT42_08775.

Reaction sequence 13 (genes listed for only part of it):
1) Chorismate <=> 4-Hydroxybenzoate. 4-Hydroxybenzoate + Pyruvate <=> Chorismate (R01302, EC 4.1.3.40). Catalysed by chorismate lyase: ABXT42_00260.
2) 4-Hydroxybenzoate + all-trans-Polyprenyl diphosphate <=> 4-Hydroxy-3-polyprenylbenzoate. all-trans-Polyprenyl diphosphate + 4-Hydroxybenzoate <=> 4-Hydroxy-3-polyprenylbenzoate + Diphosphate (R05000, EC 2.5.1.39). Catalysed by 4-hydroxybenzoate polyprenyltransferase: ubiA (ABXT42_00250).
3) 4-Hydroxy-3-polyprenylbenzoate <=> 2-Polyprenylphenol. 2-Polyprenylphenol + CO2 <=> 4-Hydroxy-3-polyprenylbenzoate (R04985, EC 4.1.1.98). Catalysed by 4-hydroxy-3-polyprenylbenzoate decarboxylase: ubiD (ABXT42_00555); flavin prenyltransferase: ABXT42_08770.
4) 2-Polyprenylphenol <=> 2-Polyprenyl-6-hydroxyphenol. 2-Polyprenylphenol + NADPH + H+ + Oxygen <=> 2-Polyprenyl-6-hydroxyphenol + NADP+ + H2O (R08768, EC 1.14.13.240). Catalysed by 2-polyprenylphenol 6-hydroxylase: ABXT42_10515.
5) 2-Polyprenyl-6-hydroxyphenol <=> 2-Polyprenyl-6-methoxyphenol. 2-Polyprenyl-6-hydroxyphenol + S-Adenosyl-L-methionine <=> 2-Polyprenyl-6-methoxyphenol + S-Adenosyl-L-homocysteine (R08769, EC 2.1.1.222). Catalysed by 2-polyprenyl-6-hydroxyphenyl methylase / 3-demethylubiquinone-9 3-methyltransferase: ubiG (ABXT42_04420).
6) 2-Polyprenyl-6-methoxyphenol <=> 2-Methoxy-6-all-trans-polyprenyl-1,4-benzoquinol. Reaction R12658.
7) 2-Methoxy-6-all-trans-polyprenyl-1,4-benzoquinol <=> 5-Methoxy-2-methyl-3-(all-trans-polyprenyl)benzene-1,4-diol. S-Adenosyl-L-methionine + 2-Methoxy-6-all-trans-polyprenyl-1,4-benzoquinol <=> S-Adenosyl-L-homocysteine + 5-Methoxy-2-methyl-3-(all-trans-polyprenyl)benzene-1,4-diol (R09737, EC 2.1.1.201). Catalysed by demethylmenaquinone methyltransferase / 2-methoxy-6-polyprenyl-1,4-benzoquinol methylase: ubiE (ABXT42_00185).
8) 5-Methoxy-2-methyl-3-(all-trans-polyprenyl)benzene-1,4-diol <=> 3-Demethylubiquinol. 5-Methoxy-2-methyl-3-(all-trans-polyprenyl)benzene-1,4-diol + Reduced acceptor + Oxygen <=> 3-Demethylubiquinol + Acceptor + H2O (R12067, EC 1.14.99.60). Catalysed by 3-demethoxyubiquinol 3-hydroxylase: ABXT42_05725.
9) 3-Demethylubiquinol <=> Ubiquinol. S-Adenosyl-L-methionine + 3-Demethylubiquinol <=> S-Adenosyl-L-homocysteine + Ubiquinol (R12657, EC 2.1.1.64). Catalysed by 2-polyprenyl-6-hydroxyphenyl methylase / 3-demethylubiquinone-9 3-methyltransferase: ubiG.

Reaction sequence 14:
1) L-Glutamyl-tRNA(Glu) <=> (S)-4-Amino-5-oxopentanoate. Reaction R04109 (hemA), as in step 2 of reaction sequence 8.
2) (S)-4-Amino-5-oxopentanoate <=> 5-Aminolevulinate. Reaction R02272 (hemL), as in step 3 of reaction sequence 8.
3) 5-Aminolevulinate <=> Porphobilinogen. Reaction R00036 (hemB), as in step 4 of reaction sequence 8.
4) Porphobilinogen <=> Hydroxymethylbilane. Reaction R00084 (hemC), as in step 5 of reaction sequence 8.
5) Hydroxymethylbilane <=> Uroporphyrinogen III. Reaction R03165 (ABXT42_00535), as in step 6 of reaction sequence 8.
6) Uroporphyrinogen III <=> Precorrin 2. 2 S-Adenosyl-L-methionine + Uroporphyrinogen III <=> 2 S-Adenosyl-L-homocysteine + Precorrin 2 (R03194, EC 2.1.1.107). Catalysed by uroporphyrin-III C-methyltransferase / precorrin-2 dehydrogenase / sirohydrochlorin ferrochelatase: cysG (ABXT42_11240); uroporphyrin-III C-methyltransferase: ABXT42_00540.
7) Precorrin 2 <=> Sirohydrochlorin. Precorrin 2 + NAD+ <=> Sirohydrochlorin + NADH + H+ (R03947, EC 1.3.1.76). Catalysed by uroporphyrin-III C-methyltransferase / precorrin-2 dehydrogenase / sirohydrochlorin ferrochelatase: cysG.
8) Sirohydrochlorin <=> Siroheme. Siroheme + 2 H+ <=> Fe2+ + Sirohydrochlorin (R02864, EC 4.99.1.4). Catalysed by uroporphyrin-III C-methyltransferase / precorrin-2 dehydrogenase / sirohydrochlorin ferrochelatase: cysG.

Reaction sequence 15:
1) GTP <=> Formamidopyrimidine nucleoside triphosphate. GTP + H2O <=> Formamidopyrimidine nucleoside triphosphate (R00428, EC 3.5.4.16). Catalysed by GTP cyclohydrolase IA: folE (ABXT42_04615).
2) Formamidopyrimidine nucleoside triphosphate <=> 2,5-Diaminopyrimidine nucleoside triphosphate. Formamidopyrimidine nucleoside triphosphate + H2O <=> 2,5-Diaminopyrimidine nucleoside triphosphate + Formate (R05046, EC 3.5.4.16). Catalysed by GTP cyclohydrolase IA: folE.
3) 2,5-Diaminopyrimidine nucleoside triphosphate <=> 2,5-Diamino-6-(5'-triphosphoryl-3',4'-trihydroxy-2'-oxopentyl)-amino-4-oxopyrimidine (R05048, EC 3.5.4.16). Catalysed by GTP cyclohydrolase IA: folE.
4) 2,5-Diamino-6-(5'-triphosphoryl-3',4'-trihydroxy-2'-oxopentyl)-amino-4-oxopyrimidine <=> 7,8-Dihydroneopterin 3'-triphosphate. 7,8-Dihydroneopterin 3'-triphosphate + H2O <=> 2,5-Diamino-6-(5'-triphosphoryl-3',4'-trihydroxy-2'-oxopentyl)-amino-4-oxopyrimidine (R04639, EC 3.5.4.16). Catalysed by GTP cyclohydrolase IA: folE.
5) 7,8-Dihydroneopterin 3'-triphosphate <=> 6-Carboxy-5,6,7,8-tetrahydropterin. 7,8-Dihydroneopterin 3'-triphosphate + H2O <=> 6-Carboxy-5,6,7,8-tetrahydropterin + Acetaldehyde + Triphosphate (R09959, EC 4.1.2.50). Catalysed by 6-pyruvoyltetrahydropterin/6-carboxytetrahydropterin synthase: queD (ABXT42_09750).
6) 6-Carboxy-5,6,7,8-tetrahydropterin <=> 7-Carboxy-7-carbaguanine. 6-Carboxy-5,6,7,8-tetrahydropterin <=> 7-Carboxy-7-carbaguanine + Ammonia (R10002, EC 4.3.99.3). Catalysed by 7-carboxy-7-deazaguanine synthase: queE (ABXT42_09755).
7) 7-Carboxy-7-carbaguanine <=> 7-Cyano-7-carbaguanine. 2 ATP + Ammonia + 7-Carboxy-7-carbaguanine <=> 2 AMP + 2 Diphosphate + 7-Cyano-7-carbaguanine (R09978, EC 6.3.4.20). Catalysed by 7-cyano-7-deazaguanine synthase: queC (ABXT42_09760).
8) 7-Cyano-7-carbaguanine <=> 7-Aminomethyl-7-carbaguanine. 7-Aminomethyl-7-carbaguanine + 2 NADP+ <=> 7-Cyano-7-carbaguanine + 2 NADPH + 2 H+ (R07605, EC 1.7.1.13). Catalysed by 7-cyano-7-deazaguanine reductase: queF (ABXT42_02955).

Reaction sequence 16:
1) Oxaloacetate + Propanoyl-CoA <=> 2-Methylcitrate. 2-Methylcitrate + CoA <=> Propanoyl-CoA + Oxaloacetate + H2O (R00931, EC 2.3.3.5). Catalysed by 2-methylcitrate synthase: prpC (ABXT42_05910).
2) 2-Methylcitrate <=> 2-Methyl-trans-aconitate. 2-Methylcitrate <=> 2-Methyl-trans-aconitate + H2O (R11263, EC 4.2.1.117). Catalysed by 2-methylcitrate dehydratase (2-methyl-trans-aconitate forming): acnD (ABXT42_05915).
3) 2-Methyl-trans-aconitate <=> (Z)-But-2-ene-1,2,3-tricarboxylate (R11264, EC 5.3.3.-). Catalysed by 2-methylaconitate isomerase: prpF (ABXT42_05920).
4) (Z)-But-2-ene-1,2,3-tricarboxylate <=> (2S,3R)-3-Hydroxybutane-1,2,3-tricarboxylate. (2S,3R)-3-Hydroxybutane-1,2,3-tricarboxylate <=> (Z)-But-2-ene-1,2,3-tricarboxylate + H2O (R04425, EC 4.2.1.99). Catalysed by aconitate hydratase 2 / 2-methylisocitrate dehydratase: acnB (ABXT42_06410).
5) (2S,3R)-3-Hydroxybutane-1,2,3-tricarboxylate <=> Succinate. (2S,3R)-3-Hydroxybutane-1,2,3-tricarboxylate <=> Pyruvate + Succinate (R00409, EC 4.1.3.30). Catalysed by isocitrate/methylisocitrate lyase: ABXT42_06930; methylisocitrate lyase: prpB (ABXT42_05905).
6) Succinate <=> Fumarate. Quinone + Succinate <=> Hydroquinone + Fumarate (R02164, EC 1.3.5.1). Catalysed by succinate dehydrogenase flavoprotein subunit: sdhA (ABXT42_06800); succinate dehydrogenase iron-sulfur subunit: ABXT42_06795; succinate dehydrogenase membrane anchor subunit: sdhD (ABXT42_06805).
7) Fumarate <=> (S)-Malate. (S)-Malate <=> Fumarate + H2O (R01082, EC 4.2.1.2). Catalysed by fumarate hydratase, class I: ABXT42_03145.
8) (S)-Malate <=> Oxaloacetate. (S)-Malate + NAD+ <=> Oxaloacetate + NADH + H+ (R00342, EC 1.1.1.37). Catalysed by malate dehydrogenase: ABXT42_11515.

Reaction sequence 17:
1) Phosphoenolpyruvate + D-Erythrose 4-phosphate <=> 2-Dehydro-3-deoxy-D-arabino-heptonate 7-phosphate. Phosphoenolpyruvate + D-Erythrose 4-phosphate + H2O <=> 2-Dehydro-3-deoxy-D-arabino-heptonate 7-phosphate + Orthophosphate (R01826, EC 2.5.1.54). Catalysed by 3-deoxy-7-phosphoheptulonate synthase: ABXT42_03530, ABXT42_05880.
2) 2-Dehydro-3-deoxy-D-arabino-heptonate 7-phosphate <=> 3-Dehydroquinate. 2-Dehydro-3-deoxy-D-arabino-heptonate 7-phosphate <=> 3-Dehydroquinate + Orthophosphate (R03083, EC 4.2.3.4). Catalysed by 3-dehydroquinate synthase: aroB (ABXT42_00460).
3) 3-Dehydroquinate <=> 3-Dehydroshikimate. 3-Dehydroquinate <=> 3-Dehydroshikimate + H2O (R03084, EC 4.2.1.10). Catalysed by 3-dehydroquinate dehydratase II: aroQ (ABXT42_08795).
4) 3-Dehydroshikimate <=> Shikimate. Shikimate + NADP+ <=> 3-Dehydroshikimate + NADPH + H+ (R02413, EC 1.1.1.25). Catalysed by shikimate dehydrogenase: aroE (ABXT42_00085).
5) Shikimate <=> Shikimate 3-phosphate. ATP + Shikimate <=> ADP + Shikimate 3-phosphate (R02412, EC 2.7.1.71). Catalysed by shikimate kinase: aroK (ABXT42_00455).
6) Shikimate 3-phosphate <=> 5-O-(1-Carboxyvinyl)-3-phosphoshikimate. Phosphoenolpyruvate + Shikimate 3-phosphate <=> Orthophosphate + 5-O-(1-Carboxyvinyl)-3-phosphoshikimate (R03460, EC 2.5.1.19). Catalysed by cyclohexadieny/prephenate dehydrogenase / 3-phosphoshikimate 1-carboxyvinyltransferase: ABXT42_04440.
7) 5-O-(1-Carboxyvinyl)-3-phosphoshikimate <=> Chorismate. 5-O-(1-Carboxyvinyl)-3-phosphoshikimate <=> Chorismate + Orthophosphate (R01714, EC 4.2.3.5). Catalysed by chorismate synthase: aroC (ABXT42_04630).

Reaction sequence 18:
1) Oxaloacetate + Acetyl-CoA <=> Citrate. Citrate + CoA <=> Acetyl-CoA + H2O + Oxaloacetate (R00351, EC 2.3.3.1, 2.3.3.5). Catalysed by citrate synthase: gltA (ABXT42_06815); 2-methylcitrate synthase: prpC.
2) Citrate <=> Isocitrate. Citrate <=> cis-Aconitate + H2O (R01325, EC 4.2.1.3). Catalysed by aconitate hydratase 2 / 2-methylisocitrate dehydratase: acnB. Then: Isocitrate <=> cis-Aconitate + H2O (R01900, EC 4.2.1.3). Catalysed by aconitate hydratase 2 / 2-methylisocitrate dehydratase: acnB. Alternatively: Citrate <=> Isocitrate (R01324, EC 4.2.1.3). Catalysed by aconitate hydratase 2 / 2-methylisocitrate dehydratase: acnB.
3) Isocitrate <=> 2-Oxoglutarate. Isocitrate + NADP+ <=> Oxalosuccinate + NADPH + H+ (R01899, EC 1.1.1.42). Catalysed by isocitrate dehydrogenase: icd (ABXT42_05965). Then: Oxalosuccinate <=> 2-Oxoglutarate + CO2 (R00268, EC 1.1.1.42). Catalysed by isocitrate dehydrogenase: icd. Alternatively: Isocitrate + NADP+ <=> 2-Oxoglutarate + CO2 + NADPH + H+ (R00267, EC 1.1.1.42). Catalysed by isocitrate dehydrogenase: icd.

Reaction sequence 19 (genes listed for only part of it):
1) Acetyl-CoA + Oxaloacetate <=> Citrate. Reaction R00351 (gltA, prpC), as in step 1 of reaction sequence 18.
2) Citrate <=> cis-Aconitate. Reaction R01325 (acnB), as in step 2 of reaction sequence 18.
3) cis-Aconitate <=> Isocitrate. Reaction R01900 (acnB), as in step 2 of reaction sequence 18.
4) Isocitrate <=> Glyoxylate. Isocitrate <=> Succinate + Glyoxylate (R00479, EC 4.1.3.1). Catalysed by isocitrate/methylisocitrate lyase: ABXT42_06930.
5) Acetyl-CoA + Glyoxylate <=> (S)-Malate. (S)-Malate + CoA <=> Acetyl-CoA + H2O + Glyoxylate (R00472, EC 2.3.3.9). Catalysed by malate synthase: ABXT42_06940. Alternatively: L-Malyl-CoA <=> Acetyl-CoA + Glyoxylate (R00473, EC 4.1.3.24). Catalysed by malyl-CoA/(S)-citramalyl-CoA lyase: ABXT42_11330. Then: L-Malyl-CoA + H2O <=> (S)-Malate + CoA (R10612).
6) (S)-Malate <=> Oxaloacetate. Reaction R00342 (ABXT42_11515), as in step 8 of reaction sequence 16.

Reaction sequence 20:
1) D-Fructose 6-phosphate <=> D-Glucosamine 6-phosphate. L-Glutamine + D-Fructose 6-phosphate <=> L-Glutamate + D-Glucosamine 6-phosphate (R00768, EC 2.6.1.16). Catalysed by glutamine---fructose-6-phosphate transaminase (isomerizing): glmS (ABXT42_11620).
2) D-Glucosamine 6-phosphate <=> alpha-D-Glucosamine 1-phosphate. alpha-D-Glucosamine 1-phosphate <=> D-Glucosamine 6-phosphate (R02060, EC 5.4.2.10). Catalysed by phosphoglucosamine mutase: glmM (ABXT42_10670).
3) alpha-D-Glucosamine 1-phosphate <=> N-Acetyl-alpha-D-glucosamine 1-phosphate. Acetyl-CoA + alpha-D-Glucosamine 1-phosphate <=> CoA + N-Acetyl-alpha-D-glucosamine 1-phosphate (R05332, EC 2.3.1.157). Catalysed by bifunctional UDP-N-acetylglucosamine pyrophosphorylase / glucosamine-1-phosphate N-acetyltransferase: glmU (ABXT42_11625).
4) N-Acetyl-alpha-D-glucosamine 1-phosphate <=> UDP-N-acetyl-alpha-D-glucosamine. UTP + N-Acetyl-alpha-D-glucosamine 1-phosphate <=> Diphosphate + UDP-N-acetyl-alpha-D-glucosamine (R00416, EC 2.7.7.23). Catalysed by bifunctional UDP-N-acetylglucosamine pyrophosphorylase / glucosamine-1-phosphate N-acetyltransferase: glmU.
5) UDP-N-acetyl-alpha-D-glucosamine <=> UDP-N-acetyl-3-(1-carboxyvinyl)-D-glucosamine. Phosphoenolpyruvate + UDP-N-acetyl-alpha-D-glucosamine <=> UDP-N-acetyl-3-(1-carboxyvinyl)-D-glucosamine + Orthophosphate (R00660, EC 2.5.1.7). Catalysed by UDP-N-acetylglucosamine 1-carboxyvinyltransferase: murA (ABXT42_03245).
6) UDP-N-acetyl-3-(1-carboxyvinyl)-D-glucosamine <=> UDP-N-acetylmuramate. UDP-N-acetylmuramate + NAD+ <=> UDP-N-acetyl-3-(1-carboxyvinyl)-D-glucosamine + NADH + H+ (R03191, EC 1.3.1.98). Catalysed by UDP-N-acetylmuramate dehydrogenase: murB (ABXT42_05295). Alternatively: UDP-N-acetylmuramate + NADP+ <=> UDP-N-acetyl-3-(1-carboxyvinyl)-D-glucosamine + NADPH + H+ (R03192, EC 1.3.1.98). Catalysed by UDP-N-acetylmuramate dehydrogenase: murB.

Reaction sequence 21:
1) Chorismate <=> Anthranilate. Chorismate + Ammonia <=> Anthranilate + Pyruvate + H2O (R00985, EC 4.1.3.27). Catalysed by anthranilate synthase component I: ABXT42_08925; anthranilate synthase component II: ABXT42_08875, ABXT42_08920. Alternatively: Chorismate + L-Glutamine <=> Anthranilate + Pyruvate + L-Glutamate (R00986, EC 4.1.3.27). Catalysed by anthranilate synthase component I: ABXT42_08925; anthranilate synthase component II: ABXT42_08875, ABXT42_08920.
2) Anthranilate <=> N-(5-Phospho-D-ribosyl)anthranilate. N-(5-Phospho-D-ribosyl)anthranilate + Diphosphate <=> Anthranilate + 5-Phospho-alpha-D-ribose 1-diphosphate (R01073, EC 2.4.2.18). Catalysed by anthranilate phosphoribosyltransferase: trpD (ABXT42_08870).
3) N-(5-Phospho-D-ribosyl)anthranilate <=> 1-(2-Carboxyphenylamino)-1-deoxy-D-ribulose 5-phosphate (R03509, EC 5.3.1.24). Catalysed by phosphoribosylanthranilate isomerase: ABXT42_06455.
4) 1-(2-Carboxyphenylamino)-1-deoxy-D-ribulose 5-phosphate <=> Indoleglycerol phosphate. 1-(2-Carboxyphenylamino)-1-deoxy-D-ribulose 5-phosphate <=> Indoleglycerol phosphate + CO2 + H2O (R03508, EC 4.1.1.48). Catalysed by indole-3-glycerol phosphate synthase: trpC (ABXT42_08865).
5) Indoleglycerol phosphate <=> L-Tryptophan. L-Serine + Indoleglycerol phosphate <=> L-Tryptophan + D-Glyceraldehyde 3-phosphate + H2O (R02722, EC 4.2.1.20). Catalysed by tryptophan synthase alpha chain: trpA (ABXT42_06445); tryptophan synthase beta chain: trpB (ABXT42_06450).

Reaction sequence 22 (genes listed for only part of it):
1) Geranylgeranyl diphosphate <=> Prephytoene diphosphate. 2 Geranylgeranyl diphosphate <=> Diphosphate + Prephytoene diphosphate (R02065, EC 2.5.1.32). Catalysed by 15-cis-phytoene synthase: ABXT42_10635.
2) Prephytoene diphosphate <=> 15-cis-Phytoene. Prephytoene diphosphate <=> Diphosphate + 15-cis-Phytoene (R04218, EC 2.5.1.32). Catalysed by 15-cis-phytoene synthase: ABXT42_10635.
3) 15-cis-Phytoene <=> 15,9'-dicis-Phytofluene. Reaction R09653.
4) 15,9'-dicis-Phytofluene <=> 9,15,9'-tricis-zeta-Carotene. Reaction R09654.
5) 9,15,9'-tricis-zeta-Carotene <=> 9,9'-dicis-zeta-Carotene. Reaction R09655.
6) 9,9'-dicis-zeta-Carotene <=> 7,9,9'-tricis-Neurosporene. Reaction R09656.
7) 7,9,9'-tricis-Neurosporene <=> 7,9,7',9'-tetracis-Lycopene. Reaction R09658.
8) 7,9,7',9'-tetracis-Lycopene <=> Lycopene. Reaction R07512.
9) From the product of step 2: 15-cis-Phytoene <=> all-trans-Phytofluene. 15-cis-Phytoene + Acceptor <=> all-trans-Phytofluene + Reduced acceptor (R09692, EC 1.3.99.28, 1.3.99.29, 1.3.99.31). Catalysed by phytoene desaturase: crtI (ABXT42_10640).
10) all-trans-Phytofluene <=> all-trans-zeta-Carotene. all-trans-Phytofluene + Acceptor <=> all-trans-zeta-Carotene + Reduced acceptor (R04787, EC 1.3.99.28, 1.3.99.29, 1.3.99.31). Catalysed by phytoene desaturase: crtI.
11) all-trans-zeta-Carotene <=> all-trans-Neurosporene. all-trans-zeta-Carotene + Reduced acceptor + Oxygen <=> all-trans-Neurosporene + 2 H2O + Acceptor (R04798, EC 1.3.99.26, 1.3.99.28, 1.3.99.31). Catalysed by phytoene desaturase: crtI.
12) all-trans-Neurosporene <=> Lycopene. all-trans-Neurosporene + Reduced acceptor + Oxygen <=> Lycopene + Acceptor + 2 H2O (R04800, EC 1.3.99.26, 1.3.99.31). Catalysed by phytoene desaturase: crtI.

Reaction sequence 23:
1) UDP <=> dUDP. Reaction R02018 (nrdA, nrdB), as in step 7 of reaction sequence 11.
2) dUDP <=> dUTP. Reaction R02331 (ndk), as in step 8 of reaction sequence 11.
3) dUTP <=> dUMP. dUTP + H2O <=> dUMP + Diphosphate (R02100, EC 3.6.1.23). Catalysed by dUTP diphosphatase: dut (ABXT42_00350).
4) dUMP <=> dTMP. dUMP + 5,10-Methylenetetrahydrofolate <=> Dihydrofolate + dTMP (R02101, EC 2.1.1.45). Catalysed by thymidylate synthase: ABXT42_10465.
5) dTMP <=> dTDP. ATP + dTMP <=> ADP + dTDP (R02094, EC 2.7.4.9). Catalysed by dTMP kinase: tmk (ABXT42_05670).
6) dTDP <=> dTTP. ATP + dTDP <=> ADP + dTTP (R02093, EC 2.7.4.6). Catalysed by nucleoside-diphosphate kinase: ndk.

Reaction sequence 24 (genes listed for only part of it):
1) AMP <=> IMP. Reaction R00181.
2) IMP <=> Inosine. IMP + H2O <=> Inosine + Orthophosphate (R01126, EC 3.1.3.5). Catalysed by 5'/3'-nucleotidase: surE (ABXT42_01830).
3) From the substrate of step 1: AMP <=> Adenosine. AMP + H2O <=> Adenosine + Orthophosphate (R00183, EC 3.1.3.5). Catalysed by 5'/3'-nucleotidase: surE.
4) Adenosine <=> Inosine. Adenosine + H2O <=> Inosine + Ammonia (R01560, EC 3.5.4.4). Catalysed by adenosine deaminase: add (ABXT42_07835); purine-nucleoside/S-methyl-5'-thioadenosine phosphorylase / adenosine deaminase: pgeF (ABXT42_02070).
5) Inosine <=> Hypoxanthine. Inosine + Orthophosphate <=> Hypoxanthine + alpha-D-Ribose 1-phosphate (R01863, EC 2.4.2.1). Catalysed by purine-nucleoside phosphorylase: ABXT42_07850; purine-nucleoside/S-methyl-5'-thioadenosine phosphorylase / adenosine deaminase: pgeF; purine/pyrimidine-nucleoside phosphorylase: ABXT42_04535.
6) Hypoxanthine <=> Xanthine. Hypoxanthine + NAD+ + H2O <=> Xanthine + NADH + H+ (R01768, EC 1.17.1.4). Catalysed by xanthine dehydrogenase small subunit: xdhA (ABXT42_04150); xanthine dehydrogenase large subunit: xdhB (ABXT42_04155).
7) Xanthine <=> Urate. Xanthine + NAD+ + H2O <=> Urate + NADH + H+ (R02103, EC 1.17.1.4). Catalysed by xanthine dehydrogenase small subunit: xdhA; xanthine dehydrogenase large subunit: xdhB.

Reaction sequence 25:
1) L-Glutamate <=> N-Acetyl-L-glutamate. Acetyl-CoA + L-Glutamate <=> CoA + N-Acetyl-L-glutamate (R00259, EC 2.3.1.1). Catalysed by glutamate N-acetyltransferase / amino-acid N-acetyltransferase: argJ (ABXT42_03455); amino-acid N-acetyltransferase: argA (ABXT42_10450); N-acetylglutamate synthase: ABXT42_04235.
2) N-Acetyl-L-glutamate <=> N-Acetyl-L-glutamate 5-phosphate. ATP + N-Acetyl-L-glutamate <=> ADP + N-Acetyl-L-glutamate 5-phosphate (R02649, EC 2.7.2.8). Catalysed by acetylglutamate kinase: argB (ABXT42_00340).
3) N-Acetyl-L-glutamate 5-phosphate <=> N-Acetyl-L-glutamate 5-semialdehyde. N-Acetyl-L-glutamate 5-semialdehyde + Orthophosphate + NADP+ <=> N-Acetyl-L-glutamate 5-phosphate + NADPH + H+ (R03443, EC 1.2.1.38). Catalysed by N-acetyl-gamma-glutamyl-phosphate reductase: argC (ABXT42_01485).
4) N-Acetyl-L-glutamate 5-semialdehyde <=> N-Acetylornithine. N-Acetylornithine + 2-Oxoglutarate <=> N-Acetyl-L-glutamate 5-semialdehyde + L-Glutamate (R02283, EC 2.6.1.11). Catalysed by acetylornithine/N-succinyldiaminopimelate aminotransferase: ABXT42_01150.
5) N-Acetylornithine <=> L-Ornithine. N-Acetylornithine + L-Glutamate <=> L-Ornithine + N-Acetyl-L-glutamate (R02282, EC 2.3.1.35). Catalysed by glutamate N-acetyltransferase / amino-acid N-acetyltransferase: argJ.

Reaction sequence 26:
1) IMP <=> Xanthosine 5'-phosphate. IMP + NAD+ + H2O <=> Xanthosine 5'-phosphate + NADH + H+ (R01130, EC 1.1.1.205). Catalysed by IMP dehydrogenase: guaB (ABXT42_02120).
2) Xanthosine 5'-phosphate <=> GMP. ATP + Xanthosine 5'-phosphate + Ammonia <=> AMP + Diphosphate + GMP (R01230, EC 6.3.5.2). Catalysed by GMP synthase (glutamine-hydrolysing): guaA (ABXT42_02125). Alternatively: ATP + Xanthosine 5'-phosphate + L-Glutamine + H2O <=> AMP + Diphosphate + GMP + L-Glutamate (R01231, EC 6.3.5.2). Catalysed by GMP synthase (glutamine-hydrolysing): guaA.
3) GMP <=> GDP. ATP + GMP <=> ADP + GDP (R00332, EC 2.7.4.8). Catalysed by guanylate kinase: gmk (ABXT42_00315).
4) GDP <=> GTP. ATP + GDP <=> ADP + GTP (R00330, EC 2.7.4.6). Catalysed by nucleoside-diphosphate kinase: ndk.

Reaction sequence 27:
1) UMP <=> UDP. ATP + UMP <=> ADP + UDP (R00158, EC 2.7.4.22). Catalysed by uridylate kinase: pyrH (ABXT42_01735).
2) UDP <=> UTP. ATP + UDP <=> ADP + UTP (R00156, EC 2.7.4.6). Catalysed by nucleoside-diphosphate kinase: ndk.
3) UTP <=> CTP. ATP + UTP + Ammonia <=> ADP + Orthophosphate + CTP (R00571, EC 6.3.4.2). Catalysed by CTP synthase: ABXT42_01810. Alternatively: ATP + UTP + L-Glutamine + H2O <=> ADP + Orthophosphate + CTP + L-Glutamate (R00573, EC 6.3.4.2). Catalysed by CTP synthase: ABXT42_01810.
4) CTP <=> CDP. ATP + CDP <=> ADP + CTP (R00570, EC 2.7.4.6). Catalysed by nucleoside-diphosphate kinase: ndk.

Reaction sequence 28:
1) 2-Oxoglutarate + Enzyme N6-(lipoyl)lysine => [Dihydrolipoyllysine-residue succinyltransferase] S-succinyldihydrolipoyllysine. 2-Oxoglutarate + Thiamin diphosphate <=> 3-Carboxy-1-hydroxypropyl-ThPP + CO2 (R00621, EC 1.2.4.2). Catalysed by 2-oxoglutarate dehydrogenase E1 component: ABXT42_06790. Then: 3-Carboxy-1-hydroxypropyl-ThPP + Enzyme N6-(lipoyl)lysine <=> [Dihydrolipoyllysine-residue succinyltransferase] S-succinyldihydrolipoyllysine + Thiamin diphosphate (R03316, EC 1.2.4.2). Catalysed by 2-oxoglutarate dehydrogenase E1 component: ABXT42_06790. Alternatively: 2-Oxoglutarate + Enzyme N6-(lipoyl)lysine <=> [Dihydrolipoyllysine-residue succinyltransferase] S-succinyldihydrolipoyllysine + CO2 (R01700, EC 1.2.4.2). Catalysed by 2-oxoglutarate dehydrogenase E1 component: ABXT42_06790.

The pathway described above: Metabolic pathways - Candidatus Njordibacter sp. Uisw_002
KEGG pathway njo01100
